Cofactor and Prosthetic Group Biosynthesis in an organism or community that the file does not name
Subsystem of iJL208 with inactive CHTNDAe (jclachance/iJL208), a genome-scale metabolic model of an organism or community that the file does not name. It holds 16 reactions and 14 genes.

- ATP + Dihydropteroate + L-Glutamate => ADP + 7,8-Dihydrofolate + H+ + Phosphate in the cytosol. dihydrofolate synthase (EC 6.3.2.12, 6.3.2.17), encoded by Mfl060. Closed in the default model.
- 7,8-Dihydrofolate + H+ + NADPH <=> NADP+ + 5,6,7,8-Tetrahydrofolate in the cytosol. dihydrofolate reductase (EC 1.5.1.3), encoded by Mfl383.
- ATP + Lipoate => lipoyl-AMP + Diphosphate in the cytosol. Lipoate-ATP adenylate transferase (EC 2.7.7.63, 6.3.1.20), encoded by lplA [Mfl038].
- lipoyl-AMP => AMP + lipoate (protein bound) in the cytosol. Lipoyl-adenylate protein ligase, encoded by lplA [Mfl038].
- ATP + H2O + L-Methionine => S-Adenosyl-L-methionine + Phosphate + Diphosphate in the cytosol. methionine adenosyltransferase (EC 2.5.1.6), encoded by Mfl240.
- ATP + NAD+ => ADP + H+ + NADP+ in the cytosol. NAD kinase (EC 2.7.1.23), encoded by ppnK [Mfl193].
- H2O + Nicotinamide => Nicotinate + Ammonium in the cytosol. nicotinamidase (EC 3.5.1.19), encoded by Mfl340.
- H+ + Nicotinate + 5-Phospho-alpha-D-ribose 1-diphosphate => Nicotinate D-ribonucleotide + Diphosphate in the cytosol. Nicotinate phosphoribosyltransferase (EC 2.4.2.11), encoded by pncB [Mfl588].
- ATP + H+ + Nicotinate D-ribonucleotide <=> Deamino-NAD+ + Diphosphate in the cytosol. nicotinate-nucleotide adenylyltransferase (EC 2.7.7.1, 2.7.7.18), encoded by nadD [Mfl373].
- ATP + Deamino-NAD+ + Ammonium => AMP + H+ + NAD+ + Diphosphate in the cytosol. NAD synthase (nh3) (EC 6.3.1.5, 6.3.5.1), encoded by outB [Mfl521].
- H2O + Guanosine 3',5'-bis(diphosphate) => GDP + Diphosphate in the cytosol. guanosine-3',5'-bis(diphosphate) 3'-diphosphatase (EC 3.1.7.2), encoded by Mfl278. Closed in the default model.
- ATP + H+ + Pantetheine 4'-phosphate <=> Dephospho-CoA + Diphosphate in the cytosol. Pantetheine-phosphate adenylyltransferase (EC 2.7.7.3), no gene assigned.
- ATP + Dephospho-CoA => ADP + CoA + H+ in the cytosol. dephospho-CoA kinase (EC 2.7.1.24), encoded by Mfl281.
- ATP + Riboflavin => ADP + FMN + H+ in the cytosol. riboflavin kinase (EC 2.7.1.26), encoded by Mfl283 and yaaC [Mfl334].
- ATP + FMN + H+ => FAD + Diphosphate in the cytosol. FMN adenylyltransferase (EC 2.7.7.2), encoded by Mfl283 and yaaC [Mfl334].
- ATP + Thiamin => AMP + H+ + Thiamine diphosphate in the cytosol. thiamine diphosphokinase (EC 2.7.6.2), encoded by Mfl224.